1262878.0 (lanl/friendlyNets): Pyrimidine metabolism
Organism: Eubacterium sp. CAG:115
53 reactions and 32 genes.
The model file names no subsystems; reactions are grouped by the subsystem or pathway that their identifiers have in BiGG, VMH, KEGG or MetaCyc, so a group may be only a fragment of its pathway.

reaction | equation | compartment | EC | gene rule | PMID
rxn00364_c0: ATP:CMP phosphotransferase | ATP + CMP + H+ <=> ADP + CDP | cytosol | 2.7.4.14, 2.7.4.25 | CCY73125.1 or CCY73560.1 or CCY73203.1 or CCY74074.1 | -
rxn06076_c0: 2'-Deoxycytidine diphosphate:oxidized-thioredoxin 2'-oxidoreductase | CDP + trdrd => H2O + dCDP + trdox | cytosol | 1.17.4.1 | - | -
rxn01219_c0: ATP:dCMP phosphotransferase | dCMP + ATP + H+ <=> dCDP + ADP | cytosol | 2.7.4.14, 2.7.4.25 | CCY73125.1 or CCY73560.1 or CCY73203.1 or CCY74074.1 | -
rxn01705_c0: dCTP:cytidine 5'-phosphotransferase | dCTP + Cytidine <=> CMP + H+ + dCDP | cytosol | 2.7.1.48 | CCY72737.1 | -
rxn01674_c0: dCTP:uridine 5'-phosphotransferase | Uridine + dCTP <=> H+ + UMP + dCDP | cytosol | 2.7.1.48 | CCY72737.1 | -
rxn01129_c0: dATP:uridine 5'-phosphotransferase | dATP + Uridine <=> dADP + H+ + UMP | cytosol | 2.7.1.48 | CCY72737.1 | -
rxn01370_c0: dGTP:uridine 5'-phosphotransferase | dGTP + Uridine <=> H+ + UMP + dGDP | cytosol | 2.7.1.48 | CCY72737.1 | -
rxn00119_c0: ATP:UMP phosphotransferase | ATP + H+ + UMP <=> ADP + UDP | cytosol | 2.7.4.14, 2.7.4.22, 2.7.4.4 | CCY73967.1 | -
rxn01679_c0: dUTP:uridine 5'-phosphotransferase | Uridine + dUTP <=> H+ + UMP + dUDP | cytosol | 2.7.1.48 | CCY72737.1 | -
rxn00715_c0: ITP:uridine 5'-phosphotransferase | ITP + Uridine <=> H+ + IDP + UMP | cytosol | 2.7.1.48 | CCY72737.1 | -
rxn00707_c0: ITP:cytidine 5'-phosphotransferase | ITP + Cytidine <=> IDP + CMP + H+ | cytosol | 2.7.1.48 | CCY72737.1 | -
rxn01706_c0: dUTP:cytidine 5'-phosphotransferase | dUTP + Cytidine <=> dUDP + CMP + H+ | cytosol | 2.7.1.48 | CCY72737.1 | -
rxn01517_c0: ATP:dUMP phosphotransferase | ATP + H+ + dUMP <=> ADP + dUDP | cytosol | 2.7.4.4, 2.7.4.9 | CCY73939.1 | -
rxn01510_c0: dGTP:cytidine 5'-phosphotransferase | dGTP + Cytidine <=> CMP + H+ + dGDP | cytosol | 2.7.1.48 | CCY72737.1 | -
rxn01128_c0: dATP:cytidine 5'-phosphotransferase | dATP + Cytidine <=> CMP + H+ + dADP | cytosol | 2.7.1.48 | CCY72737.1 | -
rxn05289_c0: NADPH:oxidized-thioredoxin oxidoreductase | NADPH + H+ + trdox => NADP + trdrd | cytosol | 1.6.4.5, 1.8.1.9 | - | -
rxn05235_c0: 2'-Deoxyuridine 5'-triphosphate:oxydized-thioredoxin 2'-oxidoreductase | trdrd + CTP => trdox + H2O + dCTP | cytosol | 1.17.4.2 | CCY73737.1 or CCY73509.1 or CCY73376.1 | -
rxn05236_c0: 2'-Deoxyuridine 5'-triphosphate:oxydized-thioredoxin 2'-oxidoreductase | UTP + trdrd => H2O + dUTP + trdox | cytosol | 1.17.4.2 | CCY73737.1 or CCY73509.1 or CCY73376.1 | -
rxn01519_c0: dUTP nucleotidohydrolase | H2O + dUTP => PPi + 2 H+ + dUMP | cytosol | 3.6.1.19, 3.6.1.23 | CCY73507.1 | -
rxn01520_c0: 5,10-Methylenetetrahydrofolate:dUMP C-methyltransferase | 5-10-Methylenetetrahydrofolate + dUMP => dTMP + Dihydrofolate | cytosol | 2.1.1.45 | CCY74213.1 | -
rxn01513_c0: ATP:dTMP phosphotransferase | dTMP + ATP + H+ <=> ADP + dTDP | cytosol | 2.7.4.12, 2.7.4.13, 2.7.4.9 | CCY73939.1 | -
rxn01512_c0: ATP:dTDP phosphotransferase | ATP + dTDP => ADP + TTP | cytosol | 2.7.4.6 | - | -
rxn01516_c0: dTTP:uridine 5'-phosphotransferase | Uridine + TTP => H+ + UMP + dTDP | cytosol | 2.7.1.48 | CCY72737.1 | -
rxn01515_c0: dTTP:cytidine 5'-phosphotransferase | TTP + Cytidine => CMP + H+ + dTDP | cytosol | 2.7.1.48 | CCY72737.1 | -
rxn00409_c0: ATP:CDP phosphotransferase | ATP + CDP => ADP + CTP | cytosol | 2.7.4.6 | - | -
rxn00367_c0: CTP diphosphohydrolase (diphosphate-forming) | H2O + CTP => PPi + CMP + 2 H+ | cytosol | 3.6.1.-, 3.6.1.65, 3.6.1.8 | CCY74012.1 | -
rxn01217_c0: dCMP aminohydrolase | H2O + H+ + dCMP => dUMP + NH3 | cytosol | 3.5.4.12 | CCY72977.1 | -
rxn01465_c0: (S)-Dihydroorotate amidohydrolase | S-Dihydroorotate + H2O <=> N-Carbamoyl-L-aspartate + H+ | cytosol | 3.5.2.3 | CCY73646.1 | -
rxn00369_c0: GTP:cytidine 5'-phosphotransferase | GTP + Cytidine => GDP + CMP + H+ | cytosol | 2.7.1.-, 2.7.1.48 | CCY72737.1 | -
rxn00719_c0: 5,6-Dihydrouracil:NAD+ oxidoreductase | Hydrouracil + NAD <=> Uracil + NADH + H+ | cytosol | 1.3.1.1 | CCY74106.1 | -
rxn00711_c0: UMP:diphosphate phospho-alpha-D-ribosyltransferase | Uracil + PRPP => PPi + H+ + UMP | cytosol | 2.4.2.9 | CCY73645.1 and CCY73510.1 | -
rxn01366_c0: Uridine:phosphate alpha-D-ribosyltransferase | Phosphate + Uridine <=> Uracil + Ribose 1-phosphate | cytosol | 2.4.2.2, 2.4.2.3 | CCY73675.1 | -
rxn01799_c0: deoxyuridine:orthophosphate 2-deoxy-D-ribosyltransferase | Deoxyuridine + Phosphate <=> Uracil + deoxyribose-1-phosphate | cytosol | 2.4.2.1, 2.4.2.23, 2.4.2.3 | CCY72369.1 | -
rxn00714_c0: P1,P4-bis(5'-uridyl)-tetraphosphate uridylohydrolase | UppppU + H2O => UTP + H+ + UMP | cytosol | 3.6.1.17 | CCY74992.1 | -
rxn00463_c0: Uridine triphosphate pyrophosphohydrolase | H2O + UTP => PPi + 2 H+ + UMP | cytosol | 3.6.1.19, 3.6.1.8 | CCY74012.1 | -
rxn00712_c0: UTP:uridine 5'-phosphotransferase | UTP + Uridine => UDP + H+ + UMP | cytosol | 2.7.1.48 | CCY72737.1 | -
rxn00412_c0: UTP:L-glutamine amido-ligase (ADP-forming) | H2O + ATP + L-Glutamine + UTP => ADP + Phosphate + L-Glutamate + CTP + 2 H+ | cytosol | 6.3.4.2 | CCY73140.1 | -
rxn00410_c0: UTP:ammonia ligase(ADP-forming) | ATP + NH3 + UTP => ADP + Phosphate + CTP + 2 H+ | cytosol | 6.3.4.2 | CCY73140.1 | -
rxn00368_c0: UTP:cytidine 5'-phosphotransferase | UTP + Cytidine => UDP + CMP + H+ | cytosol | 2.7.1.48 | CCY72737.1 | -
rxn00414_c0: hydrogen-carbonate:L-glutamine amido-ligase (ADP-forming, carbamate-phosphorylating) | H2O + 2 ATP + L-Glutamine + H2CO3 => 2 ADP + Phosphate + L-Glutamate + 2 H+ + Carbamoylphosphate | cytosol | 6.3.5.5 | (CCY73649.1 or CCY73066.1) and CCY73648.1 | -
rxn01018_c0: Carbamoyl-phosphate:L-aspartate carbamoyltransferase | L-Aspartate + Carbamoylphosphate => Phosphate + H+ + N-Carbamoyl-L-aspartate | cytosol | 2.1.3.2 | CCY72785.1 | -
rxn00365_c0: ATP:cytidine 5'-phosphotransferase | ATP + Cytidine => ADP + CMP + H+ | cytosol | 2.7.1.-, 2.7.1.213, 2.7.1.48 | CCY72737.1 | -
rxn01361_c0: (S)-dihydroorotate:NAD+ oxidoreductase | NAD + S-Dihydroorotate <=> NADH + H+ + Orotate | cytosol | 1.3.1.14, 1.3.3.2 | CCY73651.1 or CCY73652.1 | -
rxn01362_c0: Orotidine-5'-phosphate:diphosphate phospho-alpha-D-ribosyl-transferase | Orotate + PRPP => PPi + H+ + Orotidylic acid | cytosol | 2.4.2.10 | CCY73220.1 | -
rxn00710_c0: orotidine-5'-phosphate carboxy-lyase (UMP-forming) | Orotidylic acid + H+ => UMP + CO2 | cytosol | 4.1.1.23 | CCY73647.1 | -
rxn00713_c0: GTP:uridine 5'-phosphotransferase | GTP + Uridine => GDP + H+ + UMP | cytosol | 2.7.1.48 | CCY72737.1 | -
rxn01626_c0: 5,6-Dihydrouracil amidohydrolase | H2O + Hydrouracil => H+ + 3-Ureidopropanoate | cytosol | 3.5.2.2 | CCY74103.1 | -
rxn00654_c0: N-Carbamoyl-beta-alanine amidohydrolase | H2O + 3-Ureidopropanoate + 2 H+ => NH3 + beta-Alanine + CO2 | cytosol | 3.5.1.6 | CCY74044.1 | -
rxn00709_c0: ATP:uridine 5'-phosphotransferase | ATP + Uridine => ADP + H+ + UMP | cytosol | 2.7.1.48 | CCY72737.1 | -
rxn02190_c0: 5,6-Dihydrothymine amidohydrolase | Dihydrothymine + H2O => H+ + 3-Ureidoisobutyrate | cytosol | 3.5.2.2 | CCY74103.1 | -
rxn03188_c0: 3-Ureidoisobutyrate amidohydrolase | 3-Ureidoisobutyrate + H2O + 2 H+ => 3-Aminoisobutanoate + CO2 + NH3 | cytosol | 3.5.1.6 | CCY74044.1 | -
rxn01518_c0: ATP:deoxyuridine 5'-phosphotransferase | ATP + Deoxyuridine => ADP + H+ + dUMP | cytosol | 2.7.1.21 | - | -
rxn00117_c0: ATP:UDP phosphotransferase | ATP + UDP => ADP + UTP | cytosol | 2.7.4.6 | - | -

Genes: CCY73125.1, CCY73560.1, CCY73203.1, CCY74074.1, CCY74044.1, CCY72737.1, CCY73737.1, CCY73509.1, CCY73376.1, CCY73647.1, CCY72977.1, CCY73220.1, CCY73646.1, CCY74012.1, CCY74106.1, CCY73645.1, CCY73510.1, CCY73140.1, CCY72785.1, CCY74992.1, CCY73649.1, CCY73066.1, CCY73648.1, CCY73675.1, CCY73651.1, CCY73652.1, CCY73939.1, CCY74103.1, CCY73967.1, CCY72369.1, CCY73507.1, CCY74213.1